A KEGG organism pathway
Organism: Phaseolus vulgaris (common bean) (Eukaryotes > Plants > Eudicots > Pea family) (part 2 of 2)
Projected from a reference pathway through KEGG orthologs, so not all of it need apply to this organism.

[Further reactions]
  L-Glutamate <=> L-Glutamyl-tRNA(Glu). tRNA(Glu) + L-Glutamate + ATP <=> L-Glutamyl-tRNA(Glu) + Diphosphate + AMP (R05578, EC 6.1.1.17). Catalysed by glutamyl-tRNA synthetase: ERS (137818464), 137830133.
  L-Glutamyl-tRNA(Glu) <=> (S)-4-Amino-5-oxopentanoate. L-Glutamyl-tRNA(Glu) + NADPH + H+ <=> (S)-4-Amino-5-oxopentanoate + tRNA(Glu) + NADP+ (R04109, EC 1.2.1.70). Catalysed by glutamyl-tRNA reductase: 137811919, 137822754, 137827204.
  (S)-4-Amino-5-oxopentanoate <=> 5-Aminolevulinate. 5-Aminolevulinate <=> (S)-4-Amino-5-oxopentanoate (R02272, EC 5.4.3.8). Catalysed by glutamate-1-semialdehyde 2,1-aminomutase: 137821093.
  5-Aminolevulinate <=> Porphobilinogen. 2 5-Aminolevulinate <=> Porphobilinogen + 2 H2O (R00036, EC 4.2.1.24). Catalysed by porphobilinogen synthase: 137820075.
  Porphobilinogen <=> Hydroxymethylbilane. 4 Porphobilinogen + H2O <=> Hydroxymethylbilane + 4 Ammonia (R00084, EC 2.5.1.61). Catalysed by hydroxymethylbilane synthase: 137810266, 137830682.
  Hydroxymethylbilane <=> Uroporphyrinogen III. Hydroxymethylbilane <=> Uroporphyrinogen III + H2O (R03165, EC 4.2.1.75). Catalysed by uroporphyrinogen-III synthase: HEMD (137821028).
  Uroporphyrinogen III <=> Precorrin 2. 2 S-Adenosyl-L-methionine + Uroporphyrinogen III <=> 2 S-Adenosyl-L-homocysteine + Precorrin 2 (R03194, EC 2.1.1.107). Catalysed by uroporphyrin-III C-methyltransferase: UPM1 (137834890).
  Isocitrate <=> Glyoxylate. Isocitrate <=> Succinate + Glyoxylate (R00479, EC 4.1.3.1). Catalysed by isocitrate/methylisocitrate lyase: 137826053, ICL (137826693).
  Isocitrate <=> 2-Oxoglutarate. Isocitrate + NAD+ <=> 2-Oxoglutarate + CO2 + NADH + H+ (R00709, EC 1.1.1.41). Catalysed by isocitrate dehydrogenase (NAD+): 137808523, 137811016, 137824450, 137828844.
  3-Phospho-D-glycerate <=> 3-Phosphonooxypyruvate. 3-Phospho-D-glycerate + NAD+ <=> 3-Phosphonooxypyruvate + NADH + H+ (R01513, EC 1.1.1.95). Catalysed by D-3-phosphoglycerate dehydrogenase / 2-oxoglutarate reductase: 137826251, 137828042.
  D-Glyceraldehyde 3-phosphate <=> 3-Phospho-D-glycerate. D-Glyceraldehyde 3-phosphate + NADP+ + H2O <=> 3-Phospho-D-glycerate + NADPH + H+ (R01058, EC 1.2.1.9). Catalysed by glyceraldehyde-3-phosphate dehydrogenase (NADP+): ALDH11A3 (137807463), 137816739.
  D-Fructose 6-phosphate <=> D-Fructose 1,6-bisphosphate. Diphosphate + D-Fructose 6-phosphate <=> Orthophosphate + D-Fructose 1,6-bisphosphate (R00764, EC 2.7.1.90). Catalysed by diphosphate-dependent phosphofructokinase: 137806093, 137806737, 137832192.
  D-Ribose 5-phosphate <=> 5-Phospho-alpha-D-ribose 1-diphosphate. ATP + D-Ribose 5-phosphate <=> AMP + 5-Phospho-alpha-D-ribose 1-diphosphate (R01049, EC 2.7.6.1). Catalysed by ribose-phosphate pyrophosphokinase: 137808160, 137818948.
  Delta1-Piperideine-2-carboxylate <=> L-Pipecolate. L-Pipecolate + NAD+ <=> Delta1-Piperideine-2-carboxylate + NADH + H+ (R02201, EC 1.5.1.1). Catalysed by 1-piperideine-2-carboxylate/1-pyrroline-2-carboxylate reductase [NAD(P)H]: 137828214.
  L-Pipecolate <=> (S)-2,3,4,5-Tetrahydropyridine-2-carboxylate. L-Pipecolate + Oxygen <=> (S)-2,3,4,5-Tetrahydropyridine-2-carboxylate + Hydrogen peroxide (R02204, EC 1.5.3.7). Catalysed by sarcosine oxidase / L-pipecolate oxidase: 137821718.
  L-2-Aminoadipate 6-semialdehyde <=> L-2-Aminoadipate. L-2-Aminoadipate 6-semialdehyde + NAD+ + H2O <=> L-2-Aminoadipate + NADH + H+ (R03102, EC 1.2.1.31). Catalysed by aldehyde dehydrogenase family 7 member A1: ALDH7B4.
  L-2-Aminoadipate 6-semialdehyde <=> L-2-Aminoadipate. L-2-Aminoadipate 6-semialdehyde + NADP+ + H2O <=> L-2-Aminoadipate + NADPH + H+ (R03103, EC 1.2.1.31). Catalysed by aldehyde dehydrogenase family 7 member A1: ALDH7B4.
  L-Serine <=> O-Acetyl-L-serine. L-Serine + Acetyl-CoA <=> O-Acetyl-L-serine + CoA (R00586, EC 2.3.1.30). Catalysed by serine O-acetyltransferase: 137805706, 137811017, 137814384, 137818515, 137825464, 137831338.
  Hydrogen sulfide + O-Acetyl-L-serine <=> Acetate + L-Cysteine. O-Acetyl-L-serine + Hydrogen sulfide <=> L-Cysteine + Acetate (R00897, EC 2.5.1.47). Catalysed by cysteine synthase: 137806541, 137810378, 137826319, 137829883, 137829886, 137829940, 137831764; L-3-cyanoalanine synthase/ cysteine synthase: CYSC1 (137823751).
  L-Serine <=> 5,10-Methylenetetrahydromethanopterin. L-Serine + 5,6,7,8-Tetrahydromethanopterin <=> 5,10-Methylenetetrahydromethanopterin + Glycine + H2O (R09099, EC 2.1.2.1). Catalysed by glycine hydroxymethyltransferase: 137806458, SHM1, 137815308, 137820916, 137826224, SHM3, 137832886.
  2-Phospho-D-glycerate <=> 3-Phospho-D-glycerate (R01518, EC 5.4.2.11, 5.4.2.12). Catalysed by 2,3-bisphosphoglycerate-dependent phosphoglycerate mutase: 137812381, 137820361, 137824697; 2,3-bisphosphoglycerate-independent phosphoglycerate mutase: 137823628; 2,3-bisphosphoglycerate-dependent phosphoglycerate mutase: 137808318, 137808319.
  alpha-D-Glucose 6-phosphate <=> beta-D-Fructose 6-phosphate (R02740, EC 5.3.1.9). Catalysed by glucose-6-phosphate isomerase: 137820509, 137820685, 137823582, 137836848.
  Homogentisate <=> 4-Maleylacetoacetate. Homogentisate + Oxygen <=> 4-Maleylacetoacetate (R02519, EC 1.13.11.5). Catalysed by homogentisate 1,2-dioxygenase: HGO (137821539).
  4-Maleylacetoacetate <=> 4-Fumarylacetoacetate (R03181, EC 5.2.1.2). Catalysed by maleylacetoacetate isomerase: 137806835, 137819355.
  3-Fumarylpyruvate <=> Fumarate + Pyruvate. 3-Fumarylpyruvate + H2O <=> Fumarate + Pyruvate (R01085, EC 3.7.1.5). Catalysed by acylpyruvate hydrolase: 137806951.
  Formate <=> CO2. Formate + NAD+ <=> H+ + CO2 + NADH (R00519, EC 1.17.1.9). Catalysed by formate dehydrogenase: 137836753, 137836755.
  S-(Hydroxymethyl)glutathione <=> S-Formylglutathione. S-(Hydroxymethyl)glutathione + NAD+ <=> S-Formylglutathione + NADH + H+ (R06983, EC 1.1.1.284). Catalysed by S-(hydroxymethyl)glutathione dehydrogenase / alcohol dehydrogenase: HOT5 (137814347), 137816908, 137823313, 137823314, 137826164, 137826210, 137828135.
  S-Formylglutathione <=> Formate. S-Formylglutathione + H2O <=> Formate + Glutathione (R00527, EC 3.1.2.12). Catalysed by S-formylglutathione hydrolase: SFGH (137830554).
  D-Gluconic acid <=> 6-Phospho-D-gluconate. ATP + D-Gluconic acid <=> ADP + 6-Phospho-D-gluconate (R01737, EC 2.7.1.12). Catalysed by gluconokinase: 137806485, 137806489.
  L-Aspartate 4-semialdehyde <=> (2S,4S)-4-Hydroxy-2,3,4,5-tetrahydrodipicolinate. L-Aspartate 4-semialdehyde + Pyruvate <=> (2S,4S)-4-Hydroxy-2,3,4,5-tetrahydrodipicolinate + H2O (R10147, EC 4.3.3.7). Catalysed by 4-hydroxy-tetrahydrodipicolinate synthase: 137819066, DHDPS2 (137823648).
  Xanthine <=> Urate. Xanthine + NAD+ + H2O <=> Urate + NADH + H+ (R02103, EC 1.17.1.4). Catalysed by xanthine dehydrogenase/oxidase: 137817070.
  Urate <=> 5-Hydroxyisourate. Urate + Oxygen + H2O <=> 5-Hydroxyisourate + Hydrogen peroxide (R02106, EC 1.7.3.3). Catalysed by urate oxidase: 137830401.
  5-Hydroxyisourate <=> 5-Hydroxy-2-oxo-4-ureido-2,5-dihydro-1H-imidazole-5-carboxylate. 5-Hydroxyisourate + H2O <=> 5-Hydroxy-2-oxo-4-ureido-2,5-dihydro-1H-imidazole-5-carboxylate (R06601, EC 3.5.2.17). Catalysed by hydroxyisourate hydrolase: 137828730.
  (S)-Allantoin <=> Allantoate. (S)-Allantoin + H2O <=> Allantoate (R02425, EC 3.5.2.5). Catalysed by allantoinase: 137832598, 137832600.
  Urea <=> HCO3- + Ammonia. Urea + 2 H2O <=> HCO3- + 2 Ammonia (R13420, EC 3.5.1.5). Catalysed by urease: URE (137815233).
  Ammonia <=> L-Glutamine. ATP + L-Glutamate + Ammonia <=> ADP + Orthophosphate + L-Glutamine (R00253, EC 6.3.1.2). Catalysed by glutamine synthetase: 137814954, 137825898, 137826377, GS2 (137832298), 137837919.
  (S)-Ureidoglycolate <=> Ammonia + CO2. (S)-Ureidoglycolate + H2O <=> Glyoxylate + 2 Ammonia + CO2 (R00469, EC 3.5.1.116). Catalysed by ureidoglycolate amidohydrolase: UAH (137828254).
  Allantoate <=> (S)-Ureidoglycine. Allantoate + H2O <=> (S)-Ureidoglycine + Ammonia + CO2 (R02423, EC 3.5.3.9). Catalysed by allantoate deiminase: AAH (137822678).
  (S)-Ureidoglycine <=> (S)-Ureidoglycolate. (S)-Ureidoglycine + H2O <=> (S)-Ureidoglycolate + Ammonia (R05554, EC 3.5.3.26). Catalysed by (S)-ureidoglycine aminohydrolase: UGLYAH (137808130).
  1,3,7-Trimethyluric acid <=> 3,6,8-Trimethylallantoin. 1,3,7-Trimethyluric acid + Oxygen + 2 H2O <=> 3,6,8-Trimethylallantoin + CO2 + Hydrogen peroxide (R07981, EC 1.7.3.3). Catalysed by urate oxidase: 137830401.
  Acrylic acid <=> Acrylamide. Acrylic acid + Ammonia <=> Acrylamide + H2O (R05551, EC 3.5.1.4). Catalysed by amidase: 137817132, AMI1 (137829835).
  Sulfate <=> Adenylyl sulfate. ADP + Sulfate <=> Orthophosphate + Adenylyl sulfate (R00530, EC 2.7.7.5). Catalysed by sulfate adenylyltransferase (ADP) / adenylylsulfatase: HINT4 (137810542).
  3'-Phosphoadenylyl sulfate <=> Adenylyl sulfate. 3'-Phosphoadenylyl sulfate + H2O <=> Adenylyl sulfate + Orthophosphate (R00508, EC 3.1.3.7). Catalysed by 3'(2'), 5'-bisphosphate nucleotidase: 137811988, HL (137827858), 137832638, 137832660; 3'(2'), 5'-bisphosphate nucleotidase / inositol polyphosphate 1-phosphatase: SAL1 (137811707).
  Sulfite <=> Sulfate. Sulfite + Oxygen + H2O <=> Sulfate + Hydrogen peroxide (R00533, EC 1.8.3.1). Catalysed by sulfite oxidase: SOX (137837116).
  Sulfite <=> Adenylyl sulfate. AMP + Sulfite + Glutathione disulfide <=> Adenylyl sulfate + 2 Glutathione (R05717, EC 1.8.4.9). Catalysed by adenylyl-sulfate reductase (glutathione): 137806711, 137832221.
  S-Sulfanylglutathione <=> Sulfite. S-Sulfanylglutathione + Oxygen + H2O <=> Glutathione + Sulfite (R08678, EC 1.13.11.18). Catalysed by sulfur dioxygenase: GLY3 (137835100).
  Methanethiol <=> Hydrogen sulfide. Methanethiol + Oxygen + H2O <=> Hydrogen sulfide + Formaldehyde + Hydrogen peroxide (R01851, EC 1.8.3.4). Catalysed by methanethiol oxidase: 137815304.
  Thiosulfate <=> Sulfite. Thiosulfate + Cyanide ion <=> Sulfite + Thiocyanate (R01931, EC 2.8.1.1). Catalysed by thiosulfate/3-mercaptopyruvate sulfurtransferase: 137834990.
  D-Glucose 1-phosphate <=> UDP-glucose. UTP + D-Glucose 1-phosphate <=> Diphosphate + UDP-glucose (R00289, EC 2.7.7.64, 2.7.7.9). Catalysed by UTP--glucose-1-phosphate uridylyltransferase: 137820129, 137825762; UDP-sugar pyrophosphorylase: USP (137820402).
  UDP-glucose <=> UDP-glucuronate. UDP-glucose + H2O + 2 NAD+ <=> UDP-glucuronate + 2 NADH + 2 H+ (R00286, EC 1.1.1.22). Catalysed by UDPglucose 6-dehydrogenase: UGD1 (137806387), 137809649, 137823873, 137836953.
  O-Phospho-L-serine <=> L-Serine. O-Phospho-L-serine + H2O <=> L-Serine + Orthophosphate (R00582, EC 3.1.3.3). Catalysed by phosphoserine phosphatase: PSP (137819030).
  Ethanol <=> Acetaldehyde. Ethanol + NADP+ <=> Acetaldehyde + NADPH + H+ (R00746, EC 1.1.1.2). Catalysed by alcohol dehydrogenase (NADP+): 137818674, 137818675, 137818676, 137818677, 137818678, 137818679, 137818849, 137819462, 137819624, 137824507.
  Ethanol <=> Acetaldehyde. Ethanol + NAD+ <=> Acetaldehyde + NADH + H+ (R00754, EC 1.1.1.1). Catalysed by alcohol dehydrogenase: 137824137, 137837814; S-(hydroxymethyl)glutathione dehydrogenase / alcohol dehydrogenase: HOT5, 137816908, 137823313, 137823314, 137826164, 137826210, 137828135; alcohol dehydrogenase class-P: 137824137, 137837814, 137813450, 137813475, 137820258, 137821890.
  D-Fructose 1-phosphate <=> Glycerone phosphate. D-Fructose 1-phosphate <=> Glycerone phosphate + D-Glyceraldehyde (R02568, EC 4.1.2.13). Catalysed by fructose-bisphosphate aldolase, class I: 137811059, 137823927, 137827126, PDE345, 137830285.
  alpha-D-Glucose <=> beta-D-Glucose (R01602, EC 5.1.3.3). Catalysed by aldose 1-epimerase: 137807780, 137824393, 137836882, 137837938.
  beta-D-Glucose <=> beta-D-Glucose 6-phosphate. ATP + beta-D-Glucose <=> ADP + beta-D-Glucose 6-phosphate (R01600, EC 2.7.1.1). Catalysed by hexokinase: HKL3 (137805954), 137810259, 137812829, HXK3 (137816337), 137818187, 137822461, 137838180.
  alpha-D-Glucose <=> alpha-D-Glucose 6-phosphate. ATP + alpha-D-Glucose <=> ADP + alpha-D-Glucose 6-phosphate (R01786, EC 2.7.1.1). Catalysed by hexokinase: HKL3, 137810259, 137812829, HXK3, 137818187, 137822461, 137838180.
  D-Glucose 1-phosphate <=> alpha-D-Glucose 6-phosphate (R00959, EC 5.4.2.2). Catalysed by phosphoglucomutase: 137812928, PGM (137828500).
  Benzoyl phosphate <=> Benzoate. Benzoyl phosphate + H2O <=> Benzoate + Orthophosphate (R01421, EC 3.6.1.7). Catalysed by acylphosphatase: 137830254.
  D-Glucuronate <=> D-Glucuronate 1-phosphate. ATP + D-Glucuronate <=> ADP + D-Glucuronate 1-phosphate (R01476, EC 2.7.1.43). Catalysed by glucuronokinase: 137836651.
  D-Glucuronate 1-phosphate <=> UDP-glucuronate. UTP + D-Glucuronate 1-phosphate <=> Diphosphate + UDP-glucuronate (R01381, EC 2.7.7.64). Catalysed by UDP-sugar pyrophosphorylase: USP.
  Pyridoxine <=> Pyridoxal. Pyridoxine + NADP+ <=> Pyridoxal + NADPH + H+ (R01708, EC 1.1.1.65). Catalysed by pyridoxine 4-dehydrogenase: PLR1 (137820302).
  Pyridoxamine <=> Pyridoxal. Pyridoxamine + H2O + Oxygen <=> Pyridoxal + Ammonia + Hydrogen peroxide (R01710, EC 1.4.3.5). Catalysed by pyridoxamine 5'-phosphate oxidase: 137819287; pyridoxal 5'-phosphate synthase / NAD(P)H-hydrate epimerase: 137820716.
  Pyridoxine <=> Pyridoxal. Pyridoxine + Oxygen <=> Pyridoxal + Hydrogen peroxide (R01711, EC 1.4.3.5). Catalysed by pyridoxamine 5'-phosphate oxidase: 137819287; pyridoxal 5'-phosphate synthase / NAD(P)H-hydrate epimerase: 137820716.
  L-Homoserine <=> O-Phospho-L-homoserine. ATP + L-Homoserine <=> ADP + O-Phospho-L-homoserine (R01771, EC 2.7.1.39). Catalysed by homoserine kinase: 137824188.
  O-Phospho-L-homoserine <=> L-Threonine. O-Phospho-L-homoserine + H2O <=> L-Threonine + Orthophosphate (R01466, EC 4.2.3.1). Catalysed by threonine synthase: 137807197, 137835825.
  L-Threonine <=> Glycine. L-Threonine <=> Glycine + Acetaldehyde (R00751, EC 4.1.2.48). Catalysed by threonine aldolase: 137817301, 137831826.
  L-Homoserine <=> L-Aspartate 4-semialdehyde. L-Homoserine + NAD+ <=> L-Aspartate 4-semialdehyde + NADH + H+ (R01773, EC 1.1.1.3). Catalysed by bifunctional aspartokinase / homoserine dehydrogenase 1: 137815289, 137836180.
  L-Homoserine <=> L-Aspartate 4-semialdehyde. L-Homoserine + NADP+ <=> L-Aspartate 4-semialdehyde + NADPH + H+ (R01775, EC 1.1.1.3). Catalysed by bifunctional aspartokinase / homoserine dehydrogenase 1: 137815289, 137836180.
  Pectin <=> Pectate. Pectin + n H2O <=> n Methanol + Pectate (R02362, EC 3.1.1.11). Catalysed by pectinesterase: 137805751, 137805869, 137806968, 137807126, 137807127, 137810408, 137810409, 137810410, 137810411, 137812821, 137814757, 137814758, 137814760, 137814762, 137814828, 137814831, 137814832, 137818157, 137818904, 137819410, 137820172, 137820871, 137821384, 137822930, 137823009, PME31 (137824345), 137825584, 137827128, 137828211, 137828352, 137830044, 137830164, 137830168, 137830185, 137830242, 137830243, 137831604, 137831654, 137831655, 137832619, 137833507, 137834494, 137834630, 137834670, 137836113, 137836193, 137838174.
  Pectate <=> Digalacturonate. Pectate + H2O <=> Digalacturonate + Pectate (R02360, EC 3.2.1.15). Catalysed by polygalacturonase: 137809646, 137813028, 137813034, 137813082, 137813204, 137813220, 137813251, 137814068, 137816127, 137818990, 137819011, 137819206, 137819241, 137822316, 137825570, 137827130, 137828369, 137836030, QRT2 (137836203), 137836777.
  Digalacturonate <=> D-Galacturonate. Digalacturonate + H2O <=> 2 D-Galacturonate (R07413, EC 3.2.1.67). Catalysed by galacturan 1,4-alpha-galacturonidase: 137805844, 137809605, 137821930, 137828180, PGA4 (137828425), 137836218, 137836443.
  Pectate <=> 4-(4-Deoxy-alpha-D-gluc-4-enuronosyl)-D-galacturonate. Pectate <=> 4-(4-Deoxy-alpha-D-gluc-4-enuronosyl)-D-galacturonate + Pectate (R02361, EC 4.2.2.2). Catalysed by pectate lyase: 137806611, 137806726, 137807938, 137809862, 137810598, 137814484, 137815204, 137815211, 137820197, 137821712, 137822664, 137822757, 137823697, 137826894, 137828529, 137828534, 137828908, 137829523, 137830418, 137832207, 137832209, 137836874, 137837163, 137838633, 137838728.
  (S)-Lactate <=> Pyruvate. (S)-Lactate + NAD+ <=> Pyruvate + NADH + H+ (R00703, EC 1.1.1.27). Catalysed by L-lactate dehydrogenase: 137808061, 137809603.
  6-Hydroxyhexanoic acid <=> Adipate semialdehyde. 6-Hydroxyhexanoic acid + NADP+ <=> Adipate semialdehyde + NADPH + H+ (R05231, EC 1.1.1.2). Catalysed by alcohol dehydrogenase (NADP+): 137818674, 137818675, 137818676, 137818677, 137818678, 137818679, 137818849, 137819462, 137819624, 137824507.
  LL-2,6-Diaminoheptanedioate <=> meso-2,6-Diaminoheptanedioate (R02735, EC 5.1.1.7). Catalysed by diaminopimelate epimerase: 137814388.
  meso-2,6-Diaminoheptanedioate <=> L-Lysine. meso-2,6-Diaminoheptanedioate <=> L-Lysine + CO2 (R00451, EC 4.1.1.20). Catalysed by diaminopimelate decarboxylase: 137814453.
  3-Hydroxy-3-(4-methylpent-3-en-1-yl)glutaryl-CoA <=> 7-Methyl-3-oxo-6-octenoyl-CoA. 3-Hydroxy-3-(4-methylpent-3-en-1-yl)glutaryl-CoA <=> 7-Methyl-3-oxo-6-octenoyl-CoA + Acetate (R08090, EC 4.1.3.4). Catalysed by hydroxymethylglutaryl-CoA lyase: 137813952, 137826345, 137831025.
  (2E)-5-Methylhexa-2,4-dienoyl-CoA <=> 3-Hydroxy-5-methylhex-4-enoyl-CoA. (2E)-5-Methylhexa-2,4-dienoyl-CoA + H2O <=> 3-Hydroxy-5-methylhex-4-enoyl-CoA (R08093, EC 4.2.1.17). Catalysed by enoyl-CoA hydratase: ECHIA.
  O-Phospho-L-serine <=> 3-Phosphonooxypyruvate. O-Phospho-L-serine + 2-Oxoglutarate <=> 3-Phosphonooxypyruvate + L-Glutamate (R04173, EC 2.6.1.52). Catalysed by phosphoserine aminotransferase: 137808516, 137811021.
  2,3,4,5-Tetrahydrodipicolinate <=> (2S,4S)-4-Hydroxy-2,3,4,5-tetrahydrodipicolinate. 2,3,4,5-Tetrahydrodipicolinate + NAD+ + H2O <=> (2S,4S)-4-Hydroxy-2,3,4,5-tetrahydrodipicolinate + NADH + H+ (R04198, EC 1.17.1.8). Catalysed by 4-hydroxy-tetrahydrodipicolinate reductase: 137816302, 137817421, 137819109.
  2,3,4,5-Tetrahydrodipicolinate <=> (2S,4S)-4-Hydroxy-2,3,4,5-tetrahydrodipicolinate. 2,3,4,5-Tetrahydrodipicolinate + NADP+ + H2O <=> (2S,4S)-4-Hydroxy-2,3,4,5-tetrahydrodipicolinate + NADPH + H+ (R04199, EC 1.17.1.8). Catalysed by 4-hydroxy-tetrahydrodipicolinate reductase: 137816302, 137817421, 137819109.
  Chloroacetaldehyde <=> Chloroacetic acid. Chloroacetaldehyde + NAD+ + H2O <=> Chloroacetic acid + NADH + H+ (R05286, EC 1.2.1.3). Catalysed by aldehyde dehydrogenase (NAD+): ALDH2B7, ALDH22A1, 137807854, ALDH3F1, 137810632, 137812507, 137813526, 137817061, 137820566, 137821443, 137836791.
  trans-3-Chloro-2-propene-1-ol <=> trans-3-Chloroallyl aldehyde. trans-3-Chloro-2-propene-1-ol + NAD+ <=> trans-3-Chloroallyl aldehyde + NADH + H+ (R05233, EC 1.1.1.1). Catalysed by alcohol dehydrogenase: 137824137, 137837814; S-(hydroxymethyl)glutathione dehydrogenase / alcohol dehydrogenase: HOT5, 137816908, 137823313, 137823314, 137826164, 137826210, 137828135.
  trans-3-Chloroallyl aldehyde <=> trans-3-Chloroacrylic acid. trans-3-Chloroallyl aldehyde + H2O <=> trans-3-Chloroacrylic acid + 2 H+ (R05237, EC 1.2.1.3). Catalysed by aldehyde dehydrogenase (NAD+): ALDH2B7, ALDH22A1, 137807854, ALDH3F1, 137810632, 137812507, 137813526, 137817061, 137820566, 137821443, 137836791.
  cis-3-Chloro-2-propene-1-ol <=> cis-3-Chloroallyl aldehyde. cis-3-Chloro-2-propene-1-ol + NAD+ <=> cis-3-Chloroallyl aldehyde + NADH + H+ (R05234, EC 1.1.1.1). Catalysed by alcohol dehydrogenase: 137824137, 137837814; S-(hydroxymethyl)glutathione dehydrogenase / alcohol dehydrogenase: HOT5, 137816908, 137823313, 137823314, 137826164, 137826210, 137828135.
  cis-3-Chloroallyl aldehyde <=> cis-3-Chloroacrylic acid. cis-3-Chloroallyl aldehyde + H2O <=> cis-3-Chloroacrylic acid + 2 H+ (R05238, EC 1.2.1.3). Catalysed by aldehyde dehydrogenase (NAD+): ALDH2B7, ALDH22A1, 137807854, ALDH3F1, 137810632, 137812507, 137813526, 137817061, 137820566, 137821443, 137836791.
  1-Hydroxymethylnaphthalene <=> 1-Naphthaldehyde. 1-Hydroxymethylnaphthalene + NAD+ <=> 1-Naphthaldehyde + NADH + H+ (R06917, EC 1.1.1.1). Catalysed by alcohol dehydrogenase: 137824137, 137837814; S-(hydroxymethyl)glutathione dehydrogenase / alcohol dehydrogenase: HOT5, 137816908, 137823313, 137823314, 137826164, 137826210, 137828135.
  (2-Naphthyl)methanol <=> 2-Naphthaldehyde. (2-Naphthyl)methanol + NAD+ <=> 2-Naphthaldehyde + NADH + H+ (R06927, EC 1.1.1.1). Catalysed by alcohol dehydrogenase: 137824137, 137837814; S-(hydroxymethyl)glutathione dehydrogenase / alcohol dehydrogenase: HOT5, 137816908, 137823313, 137823314, 137826164, 137826210, 137828135.
  2-Phenylacetamide <=> Phenylacetic acid. 2-Phenylacetamide + H2O <=> Phenylacetic acid + Ammonia (R02540, EC 3.5.1.4). Catalysed by amidase: 137817132, AMI1.
  Benzamide <=> Benzoate. Benzamide + H2O <=> Benzoate + Ammonia (R05590, EC 3.5.1.4). Catalysed by amidase: 137817132, AMI1.
  (R)-Lactate <=> Methylglyoxal. (R)-Lactate <=> Methylglyoxal + H2O (R09796, EC 4.2.1.130). Catalysed by D-lactate dehydratase: DJ1D (137831625).

[Other genes on the map]
  137808648: probable isoprenylcysteine alpha-carbonyl methylesterase ICMEL2 [K15889; EC 3.1.1.-]
  ICME-LIKE2 (137837289): isoprenylcysteine alpha-carbonyl methylesterase ICME isoform X1 [K15889; EC 3.1.1.-]

The pathway described above: Microbial metabolism in diverse environments - Phaseolus vulgaris (common bean)
KEGG pathway pvu01120

[Modules complete in this genome]
  Pentose phosphate pathway (Pentose phosphate cycle) (M00004)
  Pentose phosphate pathway, oxidative phase, glucose-6P => ribulose-5P (M00006)
  Pentose phosphate pathway, non-oxidative phase, fructose-6P => ribose-5P (M00007)
  C4-dicarboxylic acid cycle, phosphoenolpyruvate carboxykinase type (M00170)
  C4-dicarboxylic acid cycle, NAD - malic enzyme type (M00171)
  C4-dicarboxylic acid cycle, NADP - malic enzyme type (M00172)
  Assimilatory nitrate reduction, nitrate => ammonia (M00531)
  CAM (Crassulacean acid metabolism), dark (M00168)
  Reductive pentose phosphate cycle (Calvin cycle) (M00165)
  CAM (Crassulacean acid metabolism), light (M00169)
